# Cardiolipin Biosynthesis CL(a-13:0/17:0/21:0/a-25:0) (SMP0302300)

Organism: Mus musculus
Category: Metabolite Pathway / Metabolic

## Description
Cardiolipin (CL) is an important component of the inner mitochondrial membrane where it constitutes about 20% of the total lipid composition. It is essential for the optimal function of numerous enzymes that are involved in mitochondrial energy metabolism (Wikipedia). Cardiolipin biosynthesis occurs mainly in the mitochondria, but there also exists an alternative synthesis route for CDP-diacylglycerol that takes place in the endoplasmic reticulum. This second route may supplement this pathway. All membrane-localized enzymes are coloured dark green in the image. First, dihydroxyacetone phosphate (or glycerone phosphate) from glycolysis is used by the cytosolic enzyme glycerol-3-phosphate dehydrogenase [NAD(+)] to synthesize sn-glycerol 3-phosphate. Second, the mitochondrial outer membrane enzyme glycerol-3-phosphate acyltransferase esterifies an acyl-group to the sn-1 position of sn-glycerol 3-phosphate to form 1-acyl-sn-glycerol 3-phosphate (lysophosphatidic acid or LPA). Third, the enzyme 1-acyl-sn-glycerol-3-phosphate acyltransferase converts LPA into phosphatidic acid (PA or 1,2-diacyl-sn-glycerol 3-phosphate) by esterifying an acyl-group to the sn-2 position of the glycerol backbone. PA is then transferred to the inner mitochondrial membrane to continue cardiolipin synthesis. Fourth, magnesium-dependent phosphatidate cytidylyltransferase catalyzes the conversion of PA into CDP-diacylglycerol. Fifth, CDP-diacylglycerol--glycerol-3-phosphate 3-phosphatidyltransferase synthesizes phosphatidylglycerophosphate (PGP). Sixth, phosphatidylglycerophosphatase and protein-tyrosine phosphatase dephosphorylates PGP to form phosphatidylglycerol (PG). Last, cardiolipin synthase catalyzes the synthesis of cardiolipin by transferring a phosphatidyl group from a second CDP-diacylglycerol to PG. It requires a divalent metal cation cofactor.

## References
PMID 3027100, PMID 3755721, PMID 3015943, PMID 1721057, PMID 16682971, PMID 16141072